One subsystem of Model Exported from COBRA Toolbox (emilpaulitz/PCM), a genome-scale metabolic model of an organism or community that the file does not name: 8 reactions and 15 genes.

1. ATP:L-aspartate 4-phosphotransferase, EC 2.7.2.4
   Adenosine 5-triphosphate + Aspartate => Adenosine 5-diphosphate + Aspartyl-4-phosphate  (chloroplast)
   Genes: KIW84_012427 or KIW84_033136 or KIW84_052947 or KIW84_071920 or lcl_JAMSHJ010000001.1_prot_KAI5443774.1_3452 or lcl_JAMSHJ010000001.1_prot_KAI5443775.1_3451 or lcl_JAMSHJ010000001.1_prot_KAI5443776.1_3450 or lcl_JAMSHJ010000003.1_prot_KAI5428010.1_4400 or lcl_JAMSHJ010000007.1_prot_KAI5385104.1_2701

2. L-Aspartate-4-semialdehyde:NADP+ oxidoreductase (phosphorylating), EC 1.2.1.11
   Nicotinamide adenine dinucleotide phosphate + Orthophosphate + Aspartate 4-semialdehyde <=> Nicotinamide adenine dinucleotide phosphate - reduced + H+, proton + Aspartyl-4-phosphate  (chloroplast)
   Genes: KIW84_070154

3. L-Homoserine:NAD+ oxidoreductase, EC 1.1.1.3
   Nicotinamide adenine dinucleotide + Homoserine <=> Nicotinamide adenine dinucleotide - reduced + H+, proton + Aspartate 4-semialdehyde  (chloroplast)
   Genes: lcl_JAMSHJ010000007.1_prot_KAI5385104.1_2701

4. L-homoserine:NADP+ oxidoreductase, EC 1.1.1.3
   Nicotinamide adenine dinucleotide phosphate + Homoserine <=> Nicotinamide adenine dinucleotide phosphate - reduced + H+, proton + Aspartate 4-semialdehyde  (chloroplast)
   Genes: lcl_JAMSHJ010000007.1_prot_KAI5385104.1_2701

5. 2,3,4,5-tetrahydrodipicolinate:NAD+ 4-oxidoreductase, EC 1.17.1.8
   H2O, water + Nicotinamide adenine dinucleotide + 2,3,4,5-Tetrahydrodipicolinate <=> Nicotinamide adenine dinucleotide - reduced + H+, proton + (2S,4S)-4-Hydroxy-2,3,4,5-tetrahydrodipicolinate  (chloroplast)
   Genes: KIW84_042735

6. 2,3,4,5-tetrahydrodipicolinate:NADP+ 4-oxidoreductase, EC 1.17.1.8
   H2O, water + Nicotinamide adenine dinucleotide phosphate + 2,3,4,5-Tetrahydrodipicolinate <=> Nicotinamide adenine dinucleotide phosphate - reduced + H+, proton + (2S,4S)-4-Hydroxy-2,3,4,5-tetrahydrodipicolinate  (chloroplast)
   Genes: KIW84_042735

7. LL-2,6-diaminoheptanedioate:2-oxoglutarate aminotransferase, EC 2.6.1.83
   alpha-Ketoglutarate, 2-Oxoglutarate + Diaminopimelate <=> H2O, water + Glutamate + H+, proton + 2,3,4,5-Tetrahydrodipicolinate  (chloroplast)
   Genes: KIW84_015757 or KIW84_072703 or lcl_JAMSHJ010000007.1_prot_KAI5386255.1_3851

8. LL-2,6-Diaminoheptanedioate 2-epimerase, EC 5.1.1.7
   Diaminopimelate <=> meso-Diaminopimelate  (chloroplast)
   Genes: KIW84_034017

Subsystem: Lysine biosynthesis